AGORA2 Lachnoclostridium nov ERR1204062: Valine, leucine, and isoleucine metabolism
Organism: Lachnoclostridium nov ERR1204062
23 reactions and 15 genes.
Reactions are grouped by the subsystem they have in other AGORA2 strains.

1. (R)-2,3-Dihydroxy-3-methylpentanoate:NADP+ oxidoreductase, EC 1.1.1.86
   (R)-2,3-Dihydroxy-3-methylpentanoate + NADP+ <=> (R)-3-Hydroxy-3-methyl-2-oxopentanoate + H+ + NADPH  (cytoplasm)
   Genes: ERR1204062.contigs.RAST.CDS.434

2. (S)-2-Aceto-2-hydroxybutanoate isomerase, EC 1.1.1.86, 5.4.99.3
   (S)-2-Aceto-2-hydroxybutanoate <=> (R)-3-Hydroxy-3-methyl-2-oxopentanoate  (cytoplasm)
   Genes: ERR1204062.contigs.RAST.CDS.434

3. acyl-CoA dehydrogenase (Isobutiryl-CoA), EC 1.3.8.1
   2 isobutyryl-CoA(4-) + O2 => 2 2-Methylprop-2-enoyl-CoA + 2 H2O  (cytoplasm)
   Genes: ERR1204062.contigs.RAST.CDS.2840

4. dihydroxy-acid dehydratase (2,3-dihydroxy-3-methylbutanoate), EC 4.2.1.9
   (R)-2,3-Dihydroxy-3-methylbutanoate => 3-methyl-2-oxobutanoate + H2O  (cytoplasm)
   Genes: ERR1204062.contigs.RAST.CDS.435 or ERR1204062.contigs.RAST.CDS.2980

5. 3-methyl-2-oxobutanoate synthase, EC 2.3.3.13, 4.1.3.12
   3-Carboxy-3-hydroxy-4-methylpentanoate + CoA + H+ <=> 3-methyl-2-oxobutanoate + Acetyl-CoA + H2O  (cytoplasm)
   Genes: ERR1204062.contigs.RAST.CDS.793

6. Valine Transaminase, EC 2.6.1.42, 2.6.1.6
   2-Oxoglutarate + L-valine <=> 3-methyl-2-oxobutanoate + L-glutamate  (cytoplasm)
   Genes: ERR1204062.contigs.RAST.CDS.2487

7. Isoleucine Transaminase, EC 2.6.1.42
   2-Oxoglutarate + L-isoleucine <=> 3-methyl-2-oxopentanoate + L-glutamate  (cytoplasm)
   Genes: ERR1204062.contigs.RAST.CDS.2487

8. 2-oxoisovalerate dehydrogenase (acylating; 3-methyl-2-oxopentanoate), EC 1.2.1.25
   3-methyl-2-oxopentanoate + CoA + NAD+ => 2-methylbutanoyl-CoA(4-) + CO2 + NADH  (cytoplasm)

9. (S)-2-methylbutanoyl-CoA:oxygen 2,3-oxidoreductase, EC 1.3.8.1
   2 2-methylbutanoyl-CoA(4-) + O2 => 2 2-methylcrotonoyl-CoA(4-) + 2 H2O  (cytoplasm)
   Genes: ERR1204062.contigs.RAST.CDS.2840

10. Leucine Transaminase, EC 2.6.1.42, 2.6.1.6, 2.6.1.67
   2-Oxoglutarate + L-leucine <=> 4-methyl-2-oxopentanoate + L-glutamate  (cytoplasm)
   Genes: ERR1204062.contigs.RAST.CDS.2487

11. 2-oxoisovalerate dehydrogenase (acylating; 4-methyl-2-oxopentaoate), EC 1.2.1.25
   4-methyl-2-oxopentanoate + CoA + NAD+ <=> CO2 + Isovaleryl-CoA + NADH  (cytoplasm)

12. Dihydroxy-acid dehydratase (2,3-dihydroxy-3-methylpentanoate), EC 4.2.1.9
   (R)-2,3-Dihydroxy-3-methylpentanoate => 3-methyl-2-oxopentanoate + H2O  (cytoplasm)
   Genes: ERR1204062.contigs.RAST.CDS.2980 or ERR1204062.contigs.RAST.CDS.435

13. 3 hydroxyisobutyrate dehydrogenase, EC 1.1.1.31
   3-hydroxy-2-methylpropanoate + NAD+ => 2-methyl-3-oxopropanoate + H+ + NADH  (cytoplasm)
   Genes: ERR1204062.contigs.RAST.CDS.2839

14. 3-isopropylmalate dehydrogenase (EC 1.1.1.85)
   3-Carboxy-2-hydroxy-4-methylpentanoate + NAD+ <=> 3-Carboxy-4-methyl-2-oxopentanoate + H+ + NADH  (cytoplasm)
   Genes: ERR1204062.contigs.RAST.CDS.2480

15. 3-isopropylmalate dehydratase, EC 4.2.1.33
   3-Carboxy-2-hydroxy-4-methylpentanoate <=> 2-Isopropylmaleate + H2O  (cytoplasm)
   Genes: ERR1204062.contigs.RAST.CDS.605 or ERR1204062.contigs.RAST.CDS.604 or (ERR1204062.contigs.RAST.CDS.605 and ERR1204062.contigs.RAST.CDS.604)

16. 2-isopropylmalate hydratase, EC 4.2.1.33
   2-Isopropylmaleate + H2O <=> 3-Carboxy-3-hydroxy-4-methylpentanoate  (cytoplasm)
   Genes: ERR1204062.contigs.RAST.CDS.605 or ERR1204062.contigs.RAST.CDS.604 or (ERR1204062.contigs.RAST.CDS.604 and ERR1204062.contigs.RAST.CDS.605)

17. ketol-acid reductoisomerase (2,3-dihydroxy-3-methylbutanoate), EC 1.1.1.86
   (R)-2,3-Dihydroxy-3-methylbutanoate + NADP+ <=> (S)-2-Acetolactate + H+ + NADPH  (cytoplasm)
   Genes: ERR1204062.contigs.RAST.CDS.434

18. 2-Acetolactate pyruvate-lyase (carboxylating), EC 2.2.1.6
   (S)-2-Acetolactate + Thiamine diphosphate <=> Hydroxy ethyl Thiamin diphosphate + Pyruvate  (cytoplasm)
   Genes: (ERR1204062.contigs.RAST.CDS.2727 or ERR1204062.contigs.RAST.CDS.432) and (ERR1204062.contigs.RAST.CDS.2726 or ERR1204062.contigs.RAST.CDS.433)

19. (S)-2-Aceto-2-hydroxybutanoate pyruvate-lyase (carboxylating), EC 2.2.1.6
   2-Oxobutanoate + Hydroxy ethyl Thiamin diphosphate <=> (S)-2-Aceto-2-hydroxybutanoate + Thiamine diphosphate  (cytoplasm)
   Genes: (ERR1204062.contigs.RAST.CDS.432 or ERR1204062.contigs.RAST.CDS.2727) and (ERR1204062.contigs.RAST.CDS.2726 or ERR1204062.contigs.RAST.CDS.433)

20. pyruvatethiamin diphosphate acetaldehydetransferase, EC 2.2.1.6
   H+ + Pyruvate + Thiamine diphosphate => CO2 + Hydroxy ethyl Thiamin diphosphate  (cytoplasm)
   Genes: (ERR1204062.contigs.RAST.CDS.432 or ERR1204062.contigs.RAST.CDS.2727) and (ERR1204062.contigs.RAST.CDS.2726 or ERR1204062.contigs.RAST.CDS.433)

21. (S)-2-Acetolactate isomerase, EC 5.4.99.3, 1.1.1.86
   (S)-2-Acetolactate <=> 2-Oxo-3-hydroxyisovalerate  (cytoplasm)
   Genes: ERR1204062.contigs.RAST.CDS.434

22. ketol-acid reductoisomerase (2,3-dihydroxy-3-methylbutanoate), EC 1.1.1.86
   (R)-2,3-Dihydroxy-3-methylbutanoate + NADP+ <=> 2-Oxo-3-hydroxyisovalerate + H+ + NADPH  (cytoplasm)
   Genes: ERR1204062.contigs.RAST.CDS.434

23. 2-Methylacetyl-CoA thiolase, EC 2.3.1.16
   2-methylacetoacetyl-CoA(4-) + CoA => Acetyl-CoA + Propanoyl-CoA  (cytoplasm)
   Genes: ERR1204062.contigs.RAST.CDS.2837